Cell Envelope Biosynthesis in an organism or community that the file does not name
Subsystem of SRR9274987.asm1 (Gibbons-Lab/2021_microbiome_course_data), a genome-scale metabolic model of an organism or community that the file does not name. It holds 48 reactions and 23 genes.
The model file names no subsystems; reactions are grouped by the subsystem or pathway that their identifiers have in BiGG, VMH, KEGG or MetaCyc, so a group may be only a fragment of its pathway.

- 2 D-Alanine + ATP ⇌ ADP + D-Alanyl-D-alanine + H+ + Phosphate in the cytosol. D-alanine-D-alanine ligase (reversible) (EC 6.3.2.4), encoded by k141_25_73.
- D-Alanyl-D-alanine + ATP + UDP-N-acetylmuramoyl-L-alanyl-D-gamma-glutamyl-meso-2,6-diaminopimelate → ADP + H+ + Phosphate + UDP-N-acetylmuramoyl-L-alanyl-D-glutamyl-meso-2,6-diaminopimeloyl-D-alanyl-D-alanine in the cytosol. UDP-N-acetylmuramoyl-L-alanyl-D-glutamyl-meso-2,6-diaminopimeloyl-D-alanyl-D-alanine synthetase (EC 6.3.2.10), encoded by k141_2_12.
- Undecaprenyl phosphate + UDP-N-acetylmuramoyl-L-alanyl-D-glutamyl-meso-2,6-diaminopimeloyl-D-alanyl-D-alanine → Undecaprenyl-diphospho-N-acetylmuramoyl-L-alanyl-D-glutamyl-meso-2,6-diaminopimeloyl-D-alanyl-D-alanine + UMP in the cytosol. Phospho-N-acetylmuramoyl-pentapeptide-transferase (meso-2,6-diaminopimelate) (EC 2.7.8.13), encoded by k141_2_11.
- UDP-N-acetyl-D-glucosamine + Undecaprenyl-diphospho-N-acetylmuramoyl-L-alanyl-D-glutamyl-meso-2,6-diaminopimeloyl-D-alanyl-D-alanine → H+ + Undecaprenyl-diphospho-N-acetylmuramoyl-(N-acetylglucosamine)-L-ala-D-glu-meso-2,6-diaminopimeloyl-D-ala-D-ala + UDP in the cytosol. UDP-N-acetylglucosamine-N-acetylmuramyl-(pentapeptide)pyrophosphoryl-undecaprenol N-acetylglucosamine transferase (EC 2.4.1.227), encoded by k141_2_8.
- ATP [cytosol] + CoA [cytosol] + Decanoate (n-C10:0) [periplasm] + H+ [periplasm] → AMP [cytosol] + Decanoyl-CoA (n-C10:0CoA) [cytosol] + H+ [cytosol] + Diphosphate [cytosol]. Fatty-acid-CoA ligase (decanoate transport via vectoral Co-A coupling), encoded by k141_10_7 or k141_65_7.
- Decanoyl-CoA (n-C10:0CoA) + H2O → CoA + Decanoate (n-C10:0) + H+ in the cytosol. Fatty-acid-CoA thioesterase (decanoate) (EC 3.1.2.2), encoded by k141_77_40.
- ATP [cytosol] + CoA [cytosol] + Dodecanoate (n-C12:0) [periplasm] + H+ [periplasm] → AMP [cytosol] + Dodecanoyl-CoA (n-C12:0CoA) [cytosol] + H+ [cytosol] + Diphosphate [cytosol]. Fatty-acid-CoA ligase (dodecanoate transport via vectoral Co-A coupling), encoded by k141_10_7 or k141_65_7.
- Dodecanoyl-CoA (n-C12:0CoA) + H2O → CoA + Dodecanoate (n-C12:0) + H+ in the cytosol. Fatty-acid-CoA thioesterase (dodecanoate) (EC 3.1.2.2), encoded by k141_77_40.
- Acyl carrier protein + ATP + Dodecanoate (n-C12:0) → AMP + Dodecanoyl-ACP (n-C12:0ACP) + Diphosphate in the cytosol. Acyl-[acyl-carrier-protein] synthetase  (n-C12:0) (EC 6.2.1.), encoded by k141_18_94.
- Dodecanoyl-ACP (n-C12:0ACP) + H2O → Acyl carrier protein + Dodecanoate (n-C12:0) + H+ in the cytosol. Fatty-acyl-ACP hydrolase (EC 3.1.2.21), encoded by k141_69_9.
- Acyl carrier protein + ATP + Tetradecenoate (n-C14:1) → AMP + Diphosphate + Cis-tetradec-7-enoyl-[acyl-carrier protein] (n-C14:1) in the cytosol. Acyl-[acyl-carrier-protein] synthetase  (n-C14:1) (EC 6.2.1.20), encoded by k141_18_94.
- H2O + Cis-tetradec-7-enoyl-[acyl-carrier protein] (n-C14:1) → Acyl carrier protein + H+ + Tetradecenoate (n-C14:1) in the cytosol. Fatty-acyl-ACP hydrolase (EC 3.1.2.14), encoded by k141_69_9.
- Acyl carrier protein + ATP + Hexadecenoate (n-C16:1) → AMP + Cis-hexadec-9-enoyl-[acyl-carrier protein] (n-C16:1) + Diphosphate in the cytosol. Acyl-[acyl-carrier-protein] synthetase  (n-C16:1), encoded by k141_18_94.
- H2O + Cis-hexadec-9-enoyl-[acyl-carrier protein] (n-C16:1) → Acyl carrier protein + H+ + Hexadecenoate (n-C16:1) in the cytosol. Fatty-acyl-ACP hydrolase (EC 3.1.2.14), encoded by k141_69_9.
- Acyl carrier protein + ATP + Octanoate (n-C8:0) → AMP + Octanoyl-ACP (n-C8:0ACP) + Diphosphate in the cytosol. Acyl-[acyl-carrier-protein] synthetase  (n-C8:0) (EC 6.2.1.), encoded by k141_18_94.
- H2O + Octanoyl-ACP (n-C8:0ACP) → Acyl carrier protein + H+ + Octanoate (n-C8:0) in the cytosol. Fatty-acyl-ACP hydrolase (EC 3.1.2.21), no gene assigned.
- ATP [cytosol] + CoA [cytosol] + H+ [periplasm] + Tetradecanoate (n-C14:0) [periplasm] → AMP [cytosol] + H+ [cytosol] + Diphosphate [cytosol] + Tetradecanoyl-CoA (n-C14:0CoA) [cytosol]. Fatty-acid-CoA ligase (tetradecanoate transport via vectoral Co-A coupling), encoded by k141_10_7 or k141_65_7.
- H2O + Tetradecanoyl-CoA (n-C14:0CoA) → CoA + H+ + Tetradecanoate (n-C14:0) in the cytosol. Fatty-acid-CoA thioesterase (tetradecanoate) (EC 3.1.2.2), encoded by k141_77_40.
- ATP [cytosol] + CoA [cytosol] + H+ [periplasm] + Tetradecenoate (n-C14:1) [periplasm] → AMP [cytosol] + H+ [cytosol] + Diphosphate [cytosol] + Tetradecenoyl-CoA (n-C14:1CoA) [cytosol]. Fatty-acid-CoA ligase (tetradecenoate transport via vectoral Co-A coupling), encoded by k141_10_7 or k141_65_7.
- H2O + Tetradecenoyl-CoA (n-C14:1CoA) → CoA + H+ + Tetradecenoate (n-C14:1) in the cytosol. Fatty-acid-CoA thioesterase (tetradecenoate), encoded by k141_77_40.
- ATP [cytosol] + CoA [cytosol] + H+ [periplasm] + Hexadecanoate (n-C16:0) [periplasm] → AMP [cytosol] + H+ [cytosol] + Palmitoyl-CoA (n-C16:0CoA) [cytosol] + Diphosphate [cytosol]. Fatty-acid-CoA ligase (hexadecanoate transport via vectoral Co-A coupling), encoded by k141_10_7 or k141_65_7.
- H2O + Palmitoyl-CoA (n-C16:0CoA) → CoA + H+ + Hexadecanoate (n-C16:0) in the cytosol. Fatty-acid-CoA thioesterase (hexadecanoate) (EC 3.1.2.2, 3.1.2.22), encoded by k141_77_40.
- ATP [cytosol] + CoA [cytosol] + H+ [periplasm] + Hexadecenoate (n-C16:1) [periplasm] → AMP [cytosol] + H+ [cytosol] + Hexadecenoyl-CoA (n-C16:1CoA) [cytosol] + Diphosphate [cytosol]. Fatty-acid-CoA ligase (hexadecenoate transport via vectoral Co-A coupling), encoded by k141_10_7 or k141_65_7.
- H2O + Hexadecenoyl-CoA (n-C16:1CoA) → CoA + H+ + Hexadecenoate (n-C16:1) in the cytosol. Fatty-acid-CoA thioesterase (hexadecenoate), encoded by k141_77_40.
- ATP [cytosol] + CoA [cytosol] + H+ [periplasm] + Octadecanoate (n-C18:0) [periplasm] → AMP [cytosol] + H+ [cytosol] + Diphosphate [cytosol] + Stearoyl-CoA (n-C18:0CoA) [cytosol]. Fatty-acid-CoA ligase (octadecanoate transport via vectoral Co-A coupling), encoded by k141_10_7 or k141_65_7.
- H2O + Stearoyl-CoA (n-C18:0CoA) → CoA + H+ + Octadecanoate (n-C18:0) in the cytosol. Fatty-acid-CoA thioesterase (octadecanoate) (EC 3.1.2.2), encoded by k141_77_40.
- ATP [cytosol] + CoA [cytosol] + H+ [periplasm] + Octadecenoate (n-C18:1) [periplasm] → AMP [cytosol] + H+ [cytosol] + Octadecenoyl-CoA (n-C18:1CoA) [cytosol] + Diphosphate [cytosol]. Fatty-acid-CoA ligase (octadecenoate transport via vectoral Co-A coupling), encoded by k141_10_7 or k141_65_7.
- H2O + Octadecenoyl-CoA (n-C18:1CoA) → CoA + H+ + Octadecenoate (n-C18:1) in the cytosol. Fatty-acid-CoA thioesterase (octadecenoate), encoded by k141_77_40.
- ATP [cytosol] + CoA [cytosol] + H+ [periplasm] + Hexanoate (n-C6:0) [periplasm] → AMP [cytosol] + H+ [cytosol] + Hexanoyl-CoA (n-C6:0CoA) [cytosol] + Diphosphate [cytosol]. Fatty-acid-CoA ligase (hexanoate transport via vectoral Co-A coupling), encoded by k141_10_7 or k141_65_7.
- H2O + Hexanoyl-CoA (n-C6:0CoA) → CoA + H+ + Hexanoate (n-C6:0) in the cytosol. Fatty-acid-CoA thioesterase (hexanoate), encoded by k141_77_40.
- ATP [cytosol] + CoA [cytosol] + H+ [periplasm] + Octanoate (n-C8:0) [periplasm] → AMP [cytosol] + H+ [cytosol] + Octanoyl-CoA (n-C8:0CoA) [cytosol] + Diphosphate [cytosol]. Fatty-acid-CoA ligase (octanoate transport via vectoral Co-A coupling), encoded by k141_10_7 or k141_65_7.
- H2O + Octanoyl-CoA (n-C8:0CoA) → CoA + H+ + Octanoate (n-C8:0) in the cytosol. Fatty-acid-CoA thioesterase (octanoate), encoded by k141_77_40.
- Acetyl-CoA + D-Glucosamine 1-phosphate → N-Acetyl-D-glucosamine 1-phosphate + CoA + H+ in the cytosol. Glucosamine-1-phosphate N-acetyltransferase (EC 2.3.1.157, 2.3.1.4), encoded by k141_44_21.
- N-Acetyl-D-glucosamine 1-phosphate + H+ + UTP → Diphosphate + UDP-N-acetyl-D-glucosamine in the cytosol. UDP-N-acetylglucosamine diphosphorylase (EC 2.7.7.23), encoded by k141_44_21.
- Phosphoenolpyruvate + UDP-N-acetyl-D-glucosamine → Phosphate + UDP-N-acetyl-3-O-(1-carboxyvinyl)-D-glucosamine in the cytosol. UDP-N-acetylglucosamine 1-carboxyvinyltransferase (EC 2.5.1.7), encoded by k141_11_32.
- H+ + NADPH + UDP-N-acetyl-3-O-(1-carboxyvinyl)-D-glucosamine → NADP+ + UDP-N-acetylmuramate in the cytosol. UDP-N-acetylenolpyruvoylglucosamine reductase (EC 1.3.1.98), encoded by k141_82_46.
- L-Alanine + ATP + UDP-N-acetylmuramate → ADP + H+ + Phosphate + UDP-N-acetylmuramoyl-L-alanine in the cytosol. UDP-N-acetylmuramoyl-L-alanine synthetase (EC 6.3.2.8), encoded by k141_2_7 or k141_58_19.
- ATP + D-Glutamate + UDP-N-acetylmuramoyl-L-alanine → ADP + H+ + Phosphate + UDP-N-acetylmuramoyl-L-alanyl-D-glutamate in the cytosol. UDP-N-acetylmuramoyl-L-alanyl-D-glutamate synthetase (EC 6.3.2.9), encoded by k141_2_10.
- Meso-2,6-Diaminoheptanedioate + ATP + UDP-N-acetylmuramoyl-L-alanyl-D-glutamate → ADP + H+ + Phosphate + UDP-N-acetylmuramoyl-L-alanyl-D-gamma-glutamyl-meso-2,6-diaminopimelate in the cytosol. UDP-N-acetylmuramoyl-L-alanyl-D-glutamyl-meso-2,6-diaminopimelate synthetase (EC 6.3.2.13), encoded by k141_2_10 or k141_2_12 or k141_52_56.
- D-Glucose 1-phosphate + H+ + UTP → Diphosphate + UDPglucose in the cytosol. UTP-glucose-1-phosphate uridylyltransferase (irreversible) (EC 2.7.7.64, 2.7.7.9), encoded by k141_70_4.
- D-Fructose 6-phosphate + L-Glutamine → D-Glucosamine 6-phosphate + L-Glutamate in the cytosol. Glutamine-fructose-6-phosphate transaminase (EC 2.6.1.16), encoded by k141_37_18.
- D-Glucosamine 1-phosphate ⇌ D-Glucosamine 6-phosphate in the cytosol. Phosphoglucosamine mutase (EC 5.4.2.10), encoded by k141_37_30.
- D-Glutamate ⇌ L-Glutamate in the cytosol. Glutamate racemase (EC 5.1.1.3), encoded by k141_17_43.
- H2O + 1D-myo-Inositol 1-phosphate → Myo-Inositol + Phosphate in the cytosol. Myo-inositol 1-phosphatase (EC 3.1.3.25), encoded by k141_59_12.
- H2O + Undecaprenyl diphosphate → H+ + Phosphate + Undecaprenyl phosphate in the cytosol. Undecaprenyl-diphosphatase, encoded by k141_40_17.
- H2O + Undecaprenyl diphosphate → H+ + Phosphate + Undecaprenyl phosphate in the extracellular space. Undecaprenyl-diphosphatase (periplasm), encoded by k141_40_17.
- GDP-D-mannose + H2O → GMP + 2 H+ + D-Mannose 1-phosphate in the cytosol. GDP-mannose phyrophosphatase (EC 3.6.1.-, 3.6.1.21), no gene assigned.
- GDP + H+ + D-Mannose 1-phosphate → GDP-D-mannose + Phosphate in the cytosol. Mannose-1-phosphate guanylyltransferase (GDP) (EC 2.7.7.22), encoded by k141_65_15.